2702.454 (emmamglass/bacterialvaginosis_interactions), a genome-scale metabolic model of Gardnerella vaginalis: subsystems with one or two reactions
The model file names no subsystems; reactions are grouped by the subsystem or pathway that their identifiers have in BiGG, VMH, KEGG or MetaCyc, so a group may be only a fragment of its pathway.
Identifiers like mste:MSTE_00260 are KEGG genes, often of other species, which seem to stand in for this genome's matching genes.

1. (2S)-2-Amino-4-Deoxychorismate:L-Glutamate Aminotransferase, EC 2.6.1.86
   L-Glutamine + Chorismate <-> 2-amino-2-deoxyisochorismic acid + L-Glutamate  (cytosol)
   Genes: mste:MSTE_00260
Subsystem: phenazine-1-carboxylate biosynthesis

1. Biotin:CoA ligase (AMP-forming), EC 6.2.1.11, 6.3.4.10, 6.3.4.11
   BIOT + ATP -> Biotinyl-5-AMP + PPi  (cytosol)
   Genes: gvh:HMPREF9231_1192 or dga:DEGR_01000
2. Biotinyl-5'-AMP:apo-[carboxylase] ligase (AMP-forming), EC 6.3.4.10, 6.3.4.11, 6.3.4.15
   Apo-[carboxylase] + Biotinyl-5-AMP <-> Holo-[carboxylase] + AMP + 2 H+  (cytosol)
   Genes: gvh:HMPREF9231_1192 or dga:DEGR_01000
Subsystem: Biotin metabolism

1. S-Methyl-5'-Thioadenosine Amidohydrolase, EC 3.5.4.31
   5-Methylthioadenosine + H2O + H+ <-> 5'-Deoxy-5'-methylthioinosine + NH3  (cytosol)
   Genes: ddl:Desdi_2652
Subsystem: S-methyl-5'-thioadenosine degradation III

1. ATP:molybdopterin adenylyltransferase, EC 2.7.7.75
   Molybdopterin + ATP <-> 5'-O-{[({[(5aR,8R,9aR)-2-amino-4-oxo-6-sulfanyl-7-sulfido-3,5,5a,8,9a,10-hexahydro-4H-pyrano[3,2-g]pteridin-8-yl]methoxy}phosphinato)oxy]phosphinato}adenosine + PPi  (cytosol)
   Genes: bbay:A4V04_07180
2. Adenylyl-Molybdopterin:Molybdate Molybdate Transferase (Amp-Forming), EC 2.10.1.1
   Molybdate + 5'-O-{[({[(5aR,8R,9aR)-2-amino-4-oxo-6-sulfanyl-7-sulfido-3,5,5a,8,9a,10-hexahydro-4H-pyrano[3,2-g]pteridin-8-yl]methoxy}phosphinato)oxy]phosphinato}adenosine + H+ <-> Mo-molybdopterin + H2O + AMP  (cytosol)
   Genes: iva:Isova_2221 or aai:AARI_04680
Subsystem: molybdenum cofactor biosynthesis

1. Hydroxymethylglutaryl Coa Synthase, Mitochondrial, EC 2.3.3.10, 4.1.3.5
   Acetoacetyl-CoA + H2O + Acetyl-CoA -> HMG-CoA + CoA + H+  (cytosol)
   Genes: gvg:HMPREF0421_21109
Subsystem: Synthesis and degradation of ketone bodies

1. Acetyl-CoA:aralkylamine N-acetyltransferase, EC 2.3.1.87
   Serotonin + Acetyl-CoA -> N-Acetylserotonin + CoA + H+  (cytosol)
   Genes: sff:FOB90_08355
2. Indole Acetamide Hydrolase, EC 3.5.1.4
   Indole-3-acetamide + H2O -> Indoleacetate + NH3  (cytosol)
   Genes: lagg:B0E33_10030
Subsystem: Tryptophan metabolism

1. ALAR, EC 5.1.1.1
   L-Alanine <-> D-Alanine  (cytosol)
   Genes: gvg:HMPREF0421_20911 or rrs:RoseRS_2559 or coa:DR71_1499
2. ALAALAr, EC 6.3.2.4
   ATP + 2 D-Alanine -> ADP + Phosphate + H+ + Ala-Ala  (cytosol)
   Genes: gvh:HMPREF9231_1243
Subsystem: D-Alanine metabolism

1. 4-Hydroxybutanoate:NAD+ oxidoreductase, EC 1.1.1.61, 1.2.1.16
   4-Oxobutanoate + NADH + H+ <-> 4-Hydroxybutanoate + NAD  (cytosol)
   Genes: gvh:HMPREF9231_0570
2. butanal dehydrogenase, EC 1.2.1.10, 1.2.1.57, 1.2.1.87
   Butanal + NAD + CoA <-> NADH + H+ + Butyryl-CoA  (cytosol)
   Genes: gvg:HMPREF0421_21285
Subsystem: Butanoate metabolism

1. N-Acetyl-D-galactosaminyl-(N-acetylneuraminyl)-D-galactosyl-D- glucosylceramide N-acetylhexosaminohydrolase, EC 3.2.1.52
   GM2 + H2O <-> N-Acetyl-beta-D-galactosamine + GM3  (cytosol)
   Genes: vig:BKP57_05100 or air:NCTC12972_01135 or gdj:Gdia_1396
Subsystem: Glycosphingolipid biosynthesis - ganglio series

1. rxn07486, EC 2.7.1.69
   L-Ascorbate + Protein N-pros-phosphohistidine <-> L-Ascorbate 6-phosphate + Protein histidine  (cytosol)
   Genes: gvh:HMPREF9231_0676
Subsystem: Ascorbate and aldarate metabolism

1. Chloroacetic acid halidohydrolase, EC 3.8.1.2, 3.8.1.3
   Chloroacetic acid + H2O <-> Cl- + Glycolate + H+  (cytosol)
   Genes: gvg:HMPREF0421_20683
Subsystem: Chlorocyclohexane and chlorobenzene degradation

1. Complex_II, EC 1.3.5.1
   Succinate + Q <-> Fumarate + QH2  (cytosol)
   Genes: gvg:HMPREF0421_20564 or gvh:HMPREF9231_0611
2. Fumarate Hydratase, EC 4.2.1.2
   L-Malate <-> H2O + Fumarate  (cytosol)
   Genes: ccv:CCV52592_0433
Subsystem: Citrate cycle (TCA cycle)

1. 3-Ketolactose Hydrolase, EC 3.2.1.23
   3-Ketolactose + H2O <-> 3-Keto-beta-D-galactose + beta-D-Glucose  (cytosol)
   Genes: bbp:BBPR_0482 or nao:Y958_30200 or lrs:PX52LOC_03356 or alus:STSP2_02529 or gvh:HMPREF9231_1385
Subsystem: lactose degradation II

1. Glu-Trna(Gln):L-Glutamine Amido-Ligase(Adp-Forming), EC 6.3.5.7
   Glu-tRNA(Gln) + H2O + ATP + L-Glutamine <-> Gln-tRNA(Gln) + ADP + Phosphate + L-Glutamate + H+  (cytosol)
   Genes: nac:AQV86_03005 or gvg:HMPREF0421_20065 or gvg:HMPREF0421_20064 or gvg:HMPREF0421_20063
2. Asp-tRNA(Asn):L-glutamine amido-ligase (ADP-forming), EC 6.3.5.6
   Asn-tRNA(Asn) + ADP + Phosphate + L-Glutamate + 2 H+ <-> Asp-tRNA(Asn) + H2O + ATP + L-Glutamine  (cytosol)
   Genes: nac:AQV86_03005 or gvg:HMPREF0421_20065 or gvg:HMPREF0421_20064 or gvg:HMPREF0421_20063
Subsystem: Aminoacyl-tRNA biosynthesis

1. O3-Acetyl-L-serine acetate-lyase (adding hydrogen sulfide), EC 2.5.1.47
   O-Acetyl-L-serine + Selenide <-> Selenocysteine + Acetate  (cytosol)
   Genes: pfla:Pflav_073950 or gvh:HMPREF9231_0553
Subsystem: superpathway of seleno-compound metabolism

1. Acetyl-Coa C-Acyltransferase, Putative / 3-Ketoacyl-Coa Thiolase, Putative, EC 2.3.1.9
   2 Acetyl-CoA <-> CoA + Acetoacetyl-CoA  (cytosol)
   Genes: gvg:HMPREF0421_21107
2. primary_alcohol:NAD+ oxidoreductase, EC 1.1.1.1, 1.1.1.71
   1-Alcohol + NAD <-> RCHO + NADH + H+  (cytosol)
   Genes: gvg:HMPREF0421_20841 or gvg:HMPREF0421_21285
Subsystem: Fatty Acid Degradation

1. Acetyl-Coa C-Acyltransferase, Putative / 3-Ketoacyl-Coa Thiolase, Putative, EC 2.3.1.16, 2.3.1.9
   Butyryl-CoA + Acetyl-CoA <-> 3-Oxohexanoyl-CoA + CoA  (cytosol)
   Genes: gvg:HMPREF0421_21107
Subsystem: Fatty acid elongation

1. Alcohol:Nad+ Oxidoreductase, EC 1.1.1.1
   (2-Naphthyl)methanol + NAD <-> 2-Naphthaldehyde + NADH + H+  (cytosol)
   Genes: gvg:HMPREF0421_20841 or gvg:HMPREF0421_21285
2. 1-Hydroxymethylnaphthalene:Nad+ Oxidoreductase, EC 1.1.1.1
   1-Naphthalenemethanol + NAD <-> 1-Naphthaldehyde + NADH + H+  (cytosol)
   Genes: gvg:HMPREF0421_20841 or gvg:HMPREF0421_21285
Subsystem: Naphthalene degradation

1. Retinol Dehydrogenase, EC 1.1.1.1, 1.1.1.105
   Retinol + NAD <-> Retinal + NADH + H+  (cytosol)
   Genes: gvg:HMPREF0421_20841
Subsystem: Retinol metabolism

1. 1-(5-Phosphoribosyl)-5-[(5-Phosphoribosylamino)Methylideneamino]Imidazole-4-Carboxamide Ketol-Isomerase, EC 5.3.1.16
   phosphoribosylformiminoaicar-phosphate <-> phosphoribulosylformimino-AICAR-phosphate  (cytosol)
   Genes: mig:Metig_0128
2. 5-Amino-2-oxopentanoate:2-oxoglutarate aminotransferase, EC 2.6.1.9
   imidazole acetol-phosphate + L-Glutamate <-> L-histidinol-phosphate + 2-Oxoglutarate  (cytosol)
   Genes: gvg:HMPREF0421_21299
Subsystem: Histidine metabolism

1. Udp-N-Acetyl-D-Glucosamine:Undecaprenyl-Phosphate N-Acetyl-D-Glucosamine Phosphotransferase, EC 2.7.8.33
   UDP-N-acetylglucosamine + Undecaprenylphosphate <-> Undecaprenyl diphospho N-acetyl-glucosamine + UMP  (cytosol)
   Genes: gvg:HMPREF0421_20944
Subsystem: enterobacterial common antigen biosynthesis

1. Fructose-Bisphosphate Aldolase, Putative, EC 4.1.2.13
   Glycerone-phosphate + Glyceraldehyde3-phosphate <-> D-fructose-1,6-bisphosphate  (cytosol)
   Genes: gvh:HMPREF9231_1338
2. carbon-monoxide,water:ferredoxin oxidoreductase, EC 1.2.7.4
   CO2 + 3 H+ + Reducedferredoxin <-> CO + H2O + Oxidizedferredoxin  (cytosol)
   Genes: cthm:CFE_0172
Subsystem: Methane metabolism

1. Acrylamidase, EC 3.5.1.4
   Acrylamide + H2O -> Acrylate + NH3  (cytosol)
   Genes: lagg:B0E33_10030
Subsystem: Styrene degradation

1. Carbonic acid hydro-lyase, EC 4.2.1.1
   H+ + H2CO3 <-> H2O + CO2  (cytosol)
   Genes: gvg:HMPREF0421_20156
Subsystem: cyanate degradation

1. Estrone 3-sulfate sulfohydrolase, EC 3.1.6.1, 3.1.6.2
   Estrone 3-sulfate + H2O -> Estrone + Sulfate + H+  (cytosol)
   Genes: vir:X953_15095
Subsystem: Steroid hormone biosynthesis

1. 1-deoxy-1-imino-D-erythrose 4-phosphate synthase, EC 2.2.1.1
   Aminofructose 6-phosphate + ribose-5-phosphate <-> Iminoerythrose 4-phosphate + Sedoheptulose7-phosphate  (cytosol)
   Genes: apv:Apar_0129 or gvg:HMPREF0421_20791
Subsystem: Biosynthesis of ansamycins

1. 1D-myo-Inositol 1-phosphate phosphohydrolase, EC 3.1.3.25
   Inositol 1-phosphate + H2O -> L-Inositol + Phosphate  (cytosol)
   Genes: gvg:HMPREF0421_20796
2. 1D-myo-Inositol 4-phosphate phosphohydrolase, EC 3.1.3.25
   Inositol 4-phosphate + H2O -> Phosphate + L-Inositol  (cytosol)
   Genes: gvg:HMPREF0421_20796
Subsystem: Inositol phosphate metabolism

1. FMN reductase, EC 1.5.1.-, 1.5.1.29, 1.5.1.38
   NADPH + FMN + H+ <-> FMNH2 + NADP  (cytosol)
   Genes: gvh:HMPREF9231_0112
Subsystem: Butirosin and neomycin biosynthesis

1. alkanesulfonate, reduced-FMN:oxygen oxidoreductase, EC 1.14.14.5
   Alkanesulfonate + O2 + FMNH2 <-> H2O + FMN + Sulfite + RCHO  (cytosol)
   Genes: pam:PANA_1376
2. Adenosine 3',5'-Bisphosphate,Sulfite:Oxidized-Thioredoxin Oxidoreductase (3'-Phosphoadenosine-5'-Phosphosulfate -Forming), EC 1.8.4.8
   3-phosphoadenylylsulfate + trdrd <-> Adenosine 3-5-bisphosphate + H+ + Sulfite + trdox  (cytosol)
Subsystem: Sulfur metabolism

1. D-Ribose Pyranase, EC 5.-.-.-, 5.4.99.-, 5.4.99.62
   Ribose <-> beta-D-Ribofuranose  (cytosol)
   Genes: gvg:HMPREF0421_20201
Subsystem: ribose phosphorylation

1. (R)-Prunasin beta-D-glucohydrolase, EC 3.2.1.118
   H2O + (R)-Prunasin <-> Mandelonitrile + ALPHA-D-GLUCOSE  (cytosol)
   Genes: noa:BKM31_32915
2. amygdalin beta-glucosidase, EC 3.2.1.117
   (R)-Prunasin + ALPHA-D-GLUCOSE <-> (R)-Amygdalin + H2O  (cytosol)
   Genes: noa:BKM31_32915
Subsystem: Cyanoamino acid metabolism

1. Beta-D-Glucosyl-2-Coumarinate Glucohydrolase, EC 3.2.1.21
   beta-D-Glucosyl-2-coumarinate + H2O <-> 2-Coumarinate + beta-D-Glucose  (cytosol)
   Genes: noa:BKM31_32915
Subsystem: Phenylpropanoid biosynthesis

1. 4-amino-5-aminomethyl-2-methylpyrimidine aminohydrolase, EC 3.5.99.2
   NH3 + Toxopyrimidine -> (4-amino-2-methylpyrimidin-5-yl)methanaminium + H2O + H+  (cytosol)
   Genes: gvh:HMPREF9231_0569
Subsystem: base-degraded thiamine salvage

1. Cytosol Aminopeptidase, EC 3.4.11.1, 3.4.11.2, 3.4.11.23
   R-S-Cysteinylglycine + H2O <-> R-S-Alanine + Glycine  (cytosol)
   Genes: gvg:HMPREF0421_21190
2. L-cysteinylglycine dipeptidase, EC 3.4.11.1, 3.4.11.2, 3.4.11.23
   Cys-Gly + H2O <-> Glycine + L-Cysteine  (cytosol)
   Genes: gvg:HMPREF0421_21190
Subsystem: Glutathione metabolism

1. 4-isopropenyl-7-methyloxepan-2-one lactonohydrolase, EC 3.1.1.83
   (4S,7R)-4-Isopropenyl-7-methyl-2-oxo-oxepanone + H2O -> (3S)-6-Hydroxy-3-isopropenyl-heptanoate + H+  (cytosol)
   Genes: lmoi:VV02_08280
Subsystem: Limonene and pinene degradation

1. epsilon-Caprolactone lactonohydrolase, EC 3.1.1.-, 3.1.1.17
   2-Oxepanone + H2O -> 6-Hydroxyhexanoate + H+  (cytosol)
   Genes: lmoi:VV02_08280
Subsystem: Caprolactam degradation

1. 4,4'-Diapophytoene:Fad Oxidoreductase, EC 1.3.8.o
   3 FADH2 + 4,4'-Diaponeurosporene -> Dehydrosqualene + 3 FAD  (cytosol)
2. 4,4'-Diapophytoene:Fad Oxidoreductase, EC 1.3.8.2
   Dehydrosqualene -> 4,4'-Diaponeurosporene + 6 H+  (cytosol)
Subsystem: Carotenoid biosynthesis

1. rxn42436_c, EC 2.6.1.77
   Hypotaurine + Pyruvate <-> 2-sulfinoacetaldehyde + L-Alanine  (cytosol)
2. rxn44232_c
   H2O + 2-sulfinoacetaldehyde <-> Acetaldehyde + Sulfite  (cytosol)
Subsystem: hypotaurine degradation

1. Udp-N-Acetyl-D-Mannosamine:N-Acetyl-Beta-D-Glucosaminyldiphosphoundecaprenol Beta-1,4-N-Acetylmannosaminyltransferase, EC 2.4.1.187
   UDP-N-acetyl-D-mannosamine + Undecaprenyl diphospho N-acetyl-glucosamine <-> N-Acetyl-beta-D-mannosaminyl-1,4-N-acetyl-D- glucosaminyldiphosphoundecaprenol + UDP  (cytosol)
Subsystem: poly(ribitol phosphate) wall teichoic acid biosynthesis I (B. subtilis)

1. Trans-Rxn0-239.Cp
   Nitrite [extracellular] + Nitrate [extracellular] <-> Nitrite [cytosol] + Nitrate [cytosol]
Subsystem: nitrate reduction I (denitrification)

1. RXN-11126
   2 N5-formyl-N5-hydroxy-L-ornithine + L-Lysine + L-2,4-Diaminobutyrate + L-Glutamate + L-Arginine + 2 L-Serine + L-Tyrosine + 2 L-Threonine <-> ferribactin + 12 H2O  (cytosol)
2. rxn42091_c
   11 ATP + L-Glutamate + L-Lysine + L-Arginine + 2 L-Serine + L-Tyrosine + 2 L-Threonine + L-2,4-Diaminobutyrate + 2 N5-formyl-N5-hydroxy-L-ornithine <-> H2O + 11 PPi + 11 AMP + 22 H+ + ferribactin  (cytosol)
Subsystem: pyoverdine I biosynthesis

1. RXN-8284, EC 2.4.1.-
   Galactinol + Stachyose <-> L-Inositol + Verbascose  (cytosol)
Subsystem: ajugose biosynthesis I (galactinol-dependent)

1. rxn46348_c, EC 1.3.1.101
   (2S)-2,3-bis{[(3R,7R,11R)-3,7,11,15-tetramethylhexadecyl]oxy}propyl phosphate + 8 NAD(P)+ <-> 2,3-Bis-O-(geranylgeranyl)glycerol 1-phosphate + 8 H+ + 8 NADH-P-OR-NOP  (cytosol)
2. rxn45744_c
   16 Oxidized-ferredoxins + (2S)-2,3-bis{[(3R,7R,11R)-3,7,11,15-tetramethylhexadecyl]oxy}propyl phosphate <-> 16 H+ + 2,3-Bis-O-(geranylgeranyl)glycerol 1-phosphate + 16 Reduced-ferredoxins  (cytosol)
Subsystem: archaetidylserine and archaetidylethanolamine biosynthesis

1. rxn41427_c, EC 2.8.1.m
   3 H+ + H2S + L-Aspartate4-semialdehyde + 2 Reduced-ferredoxins <-> H2O + Homocysteine + 2 Oxidized-ferredoxins  (cytosol)
Subsystem: L-methionine biosynthesis IV (archaea)

1. SULFITE-REDUCTASE-FERREDOXIN-RXN, EC 1.8.7.1
   3 H2O + H2S + 6 Oxidized-ferredoxins <-> 6 H+ + Sulfite + 6 Reduced-ferredoxins  (cytosol)
Subsystem: assimilatory sulfate reduction II

1. Acyl-Coa:Sn-Glycerol-3-Phosphate 1-O-Acyltransferase, EC 2.3.1.15
   Glycerol-3-phosphate + strcoa <-> CoA + 1-octadecanoyl-sn-glycerol 3-phosphate  (cytosol)
Subsystem: superpathway of phospholipid biosynthesis I (bacteria)

1. Anthranilate Hydroxylase, EC 1.14.12.1
   O2 + 3 H+ + Anthranilate + NADH-P-OR-NOP <-> CO2 + NH3 + Catechol + NAD(P)+  (cytosol)
Subsystem: indole-3-acetate degradation

1. R09996
   2 NO <-> O2 + N2  (cytosol)
Subsystem: nitrite-dependent anaerobic methane oxidation

1. L-Citrulline N5-carbamoyldihydrolase, EC 3.5.1.20
   H2O + 2 H+ + Citrulline <-> CO2 + NH3 + Ornithine  (cytosol)
Subsystem: L-proline biosynthesis II (from arginine)

1. L-Alanine:3-Oxopropanoate Aminotransferase, EC 2.6.1.18
   L-Alanine + 3-Oxopropanoate <-> Pyruvate + beta-Alanine  (cytosol)
Subsystem: beta-Alanine metabolism

1. RXN-9458.ce
   2 Fe2+ [extracellular] <-> 2 Fe2+ [cytosol]
Subsystem: iron reduction and absorption

1. bifurcating [FeFe] hydrogenase, EC 1.12.1.4
   NAD + 2 H2 + 2 Oxidized-ferredoxins <-> NADH + 3 H+ + 2 Reduced-ferredoxins  (cytosol)
Subsystem: hydrogen production I